One subsystem of sbicolor_plastidial_model_noOrganellar_duplicated (samseaver/omic_amn_mm), a genome-scale metabolic model of an organism or community that the file does not name: 24 reactions and 13 genes.
The model file names no subsystems; reactions are grouped by the subsystem or pathway that their identifiers have in BiGG, VMH, KEGG or MetaCyc, so a group may be only a fragment of its pathway.

1. enoyl-[acyl-carrier-protein] reductase (NADH) (n-C16:0), EC 1.3.1.9
   (2E)-Hexadecenoyl-[acp] + NADH + H+ -> Palmitoyl-ACP + NAD  (d0)
   Genes: Sobic.007G112100 or Sobic.002G151000

2. fatty-acyl-ACP hydrolase, EC 3.1.2.14
   H2O + Palmitoyl-ACP -> Palmitate + ACP  (d0)
   Genes: Sobic.010G180400 or Sobic.004G088100 or Sobic.010G033300

3. fatty-acyl-ACP hydrolase, EC 3.1.2.14
   Palmitate + ACP -> H2O + Palmitoyl-ACP  (d0)

4. 3-oxo-stearoyl-[acyl-carrier protein] synthase, EC 2.3.1.41
   2 H+ + Malonyl-CoA + Palmitoyl-ACP -> 3-Oxostearoyl-[acp] + CoA + CO2  (d0)
   Genes: Sobic.010G073500 or Sobic.001G344400 or Sobic.002G374600

5. 3-oxo-stearoyl-[acyl-carrier protein] synthase, EC 2.3.1.41
   3-Oxostearoyl-[acp] + CoA + CO2 -> 2 H+ + Malonyl-CoA + Palmitoyl-ACP  (d0)

6. enoyl-[acyl-carrier-protein] reductase (NADH) (n-C16:0), EC 1.3.1.9
   Palmitoyl-ACP + NAD -> (2E)-Hexadecenoyl-[acp] + NADH + H+  (d0)

7. (3R)-3-hydroxypalmitoyl-[acyl-carrier protein] hydro-lyase (hexadec-2-enoyl-[acyl-carrier protein]-forming), EC 4.2.1.61
   H2O + H+ + (2E)-Hexadecenoyl-[acp] -> O-(S-3R-hydroxyhexadecanoylpantetheine-4'-phosphoryl)-L-serine residue  (d0)

8. (3R)-3-hydroxypalmitoyl-[acyl-carrier protein] hydro-lyase (hexadec-2-enoyl-[acyl-carrier protein]-forming), EC 4.2.1.61
   O-(S-3R-hydroxyhexadecanoylpantetheine-4'-phosphoryl)-L-serine residue -> H2O + H+ + (2E)-Hexadecenoyl-[acp]  (d0)
   Genes: Sobic.009G150900 or Sobic.007G079600

9. 3-oxo-palmitoyl-[acyl-carrier protein] reductase, EC 1.1.1.100
   NADP + O-(S-3R-hydroxyhexadecanoylpantetheine-4'-phosphoryl)-L-serine residue -> NADPH + H+ + 3-oxohexadecanoyl-acp  (d0)
   Genes: Sobic.008G087300 or Sobic.004G152800 or Sobic.006G043700

10. 3-oxo-palmitoyl-[acyl-carrier protein] synthase, EC 2.3.1.41
   3-oxohexadecanoyl-acp + CO2 + ACP -> Myristoyl-ACP + Malonyl-acyl-carrierprotein-  (d0)

11. 3-oxo-palmitoyl-[acyl-carrier protein] synthase, EC 2.3.1.41
   Myristoyl-ACP + Malonyl-acyl-carrierprotein- -> 3-oxohexadecanoyl-acp + CO2 + ACP  (d0)
   Genes: Sobic.010G073500

12. 3-oxo-palmitoyl-[acyl-carrier protein] reductase, EC 1.1.1.100
   NADPH + H+ + 3-oxohexadecanoyl-acp -> NADP + O-(S-3R-hydroxyhexadecanoylpantetheine-4'-phosphoryl)-L-serine residue  (d0)

13. enoyl-[acyl-carrier-protein] reductase (NADH) (n-C14:0), EC 1.3.1.9
   NAD + Myristoyl-ACP -> NADH + 2 H+ + (2E)-Tetradecenoyl-[acp]  (d0)
   Genes: Sobic.007G112100 or Sobic.002G151000

14. enoyl-[acyl-carrier-protein] reductase (NADH) (n-C14:0), EC 1.3.1.9
   NADH + 2 H+ + (2E)-Tetradecenoyl-[acp] -> NAD + Myristoyl-ACP  (d0)

15. (3R)-3-hydroxydecanoyl-[acyl-carrier protein] hydro-lyase, EC 4.2.1.60
   (R)-3-Hydroxydecanoyl-[acyl-carrier protein] -> O-(S-2E-decenoylpantetheine-4'-phosphoryl)-L-serine residue + H2O  (d0)
   Genes: Sobic.009G150900 or Sobic.007G079600

16. (3R)-3-hydroxydecanoyl-[acyl-carrier protein] hydro-lyase, EC 4.2.1.60
   O-(S-2E-decenoylpantetheine-4'-phosphoryl)-L-serine residue + H2O -> (R)-3-Hydroxydecanoyl-[acyl-carrier protein]  (d0)

17. trans-delta2-decenoyl-[acp]-reductase, EC 1.3.1.9
   NADH + H+ + O-(S-2E-decenoylpantetheine-4'-phosphoryl)-L-serine residue -> NAD + Decanoyl-ACP  (d0)

18. trans-delta2-decenoyl-[acp]-reductase, EC 1.3.1.9
   NAD + Decanoyl-ACP -> NADH + H+ + O-(S-2E-decenoylpantetheine-4'-phosphoryl)-L-serine residue  (d0)
   Genes: Sobic.007G112100 or Sobic.002G151000

19. acetoacetyl-[acyl-carrier protein] reductase, EC 1.1.1.100
   NADPH + H+ + Acetoacetyl-ACP -> NADP + Beta-3-hydroxybutyryl-ACPs  (d0)
   Genes: Sobic.008G087300 or Sobic.004G152800 or Sobic.006G043700

20. acetoacetyl-[acyl-carrier protein] reductase, EC 1.1.1.100
   NADP + Beta-3-hydroxybutyryl-ACPs -> NADPH + H+ + Acetoacetyl-ACP  (d0)

21. 3-oxo-octanoyl-[acyl-carrier protein] reductase, EC 1.1.1.100
   NADP + 3-Hydroxy-octanoyl-ACPs -> NADPH + H+ + 3-oxooctanoyl-acp  (d0)
   Genes: Sobic.008G087300 or Sobic.004G152800 or Sobic.006G043700

22. 3-oxo-octanoyl-[acyl-carrier protein] reductase, EC 1.1.1.100
   NADPH + H+ + 3-oxooctanoyl-acp -> NADP + 3-Hydroxy-octanoyl-ACPs  (d0)

23. crotonyl-[acp] reductase, EC 1.3.1.9
   NADH + H+ + Crotonyl-ACPs -> NAD + Butyryl-ACP  (d0)
   Genes: Sobic.007G112100 or Sobic.002G151000

24. crotonyl-[acp] reductase, EC 1.3.1.9
   NAD + Butyryl-ACP -> NADH + H+ + Crotonyl-ACPs  (d0)

Subsystem: superpathway of fatty acid biosynthesis II (plant)